AGORA2 Escherichia coli O157 H7 str EC4084: Cholesterol metabolism
Organism: Escherichia coli O157 H7 str EC4084
4 reactions and 3 genes.

reaction | equation | compartment | EC | gene rule | PMID
Dimethylallyltranstransferase | Dimethylallyl diphosphate + Isopentenyl diphosphate -> Geranyl diphosphate + Diphosphate | cytosol | 2.5.1.1 | unknown gene and EC4084_RS05640 and EC4084_RS01585 and unknown gene | -
Geranyltranstransferase | Geranyl diphosphate + Isopentenyl diphosphate -> Farnesyl diphosphate + Diphosphate | cytosol | 2.5.1.10 | EC4084_RS05640 and EC4084_RS01585 and unknown genes | -
Farnesyltranstransferase | Farnesyl diphosphate + Isopentenyl diphosphate -> 2-trans,6-trans,10-trans-geranylgeranyl diphosphate(3-) + Diphosphate | cytosol | 2.5.1.29 | EC4084_RS01585 | -
Farnesyltranstransferase (Trans, Trans, Cis-Geranylgeranyl Diphosphate-Generating) | Farnesyl diphosphate + Isopentenyl diphosphate -> Diphosphate + trans,trans,cis-Geranylgeranyl diphosphate | cytosol | 2.5.1.- | EC4084_RS23745 | -

Genes: EC4084_RS05640, EC4084_RS01585, EC4084_RS23745